Citric acid cycle in Helicobacter pylori XZ274
Subsystem of AGORA2 Helicobacter pylori XZ274, a genome-scale metabolic model of Helicobacter pylori XZ274, version 2.01. It holds 15 reactions and 17 genes.
Reactions are grouped by the subsystem they have in other AGORA2 strains.

reaction | equation | compartment | EC | gene rule | PMID
aconitase (half-reaction A, Citrate hydro-lyase) | Citrate <=> cis-Aconitate + H2O | cytoplasm | 4.2.1.3 | MWE_RS02940 | -
aconitase (half-reaction B, Isocitrate hydro-lyase) | cis-Aconitate + H2O <=> Isocitrate | cytoplasm | 4.2.1.3 | MWE_RS02940 | -
Isocitrate Dehydrogenase (NADP) | Isocitrate + NADP+ => 2-Oxoglutarate + CO2 + NADPH | cytoplasm | 1.1.1.42 | 1127122.3.1552_7.peg | -
2-oxoglutarate synthase (rev) | CO2 + Reduced ferredoxin + Succinyl-CoA <=> 2-Oxoglutarate + CoA + Oxidized ferredoxin + H+ | cytoplasm | 1.2.7.3 | 1127122.3.925_17.peg or 1127122.3.926_15.peg or 1127122.3.927_14.peg or 1127122.3.928_16.peg | -
Oxaloacetate synthase, reversible | Citrate + CoA + H+ <=> Acetyl-CoA + H2O + Oxaloacetate | cytoplasm | 2.3.3.1, 2.3.3.3, 4.1.3.7 | 1127122.3.1553.peg | -
(S)-Malate:FAD oxidoreductase | FAD + L-malate <=> FADH2 + Oxaloacetate | cytoplasm | 1.1.5.4 | WP_000061413.1 or MWE_RS00525 | -
ITP oxaloacetate carboxy lyase adding ITP phosphoenolpyruvate forming, irreversible | ITP(3-) + Oxaloacetate => CO2 + IDP(3-) + Phosphoenolpyruvate | cytoplasm | - | MWE_RS02620 | -
succinate dehyrdogenase | FADH2 + Ubiquinone-8 <=> FAD + Ubiquinol-8 | cytoplasm | 1.3.99.1 | MWE_RS01110 and MWE_RS01105 | -
fumarate reductase | Fumarate + Menaquinol 8 => Menaquinone 8 + Succinate | cytoplasm | 1.3.99.1 | 1127122.3.264_22.peg or 1127122.3.265_25.peg | -
Malate dehydrogenase (menaquinone 8 as acceptor) | L-malate + Menaquinone 8 => Menaquinol 8 + Oxaloacetate | cytoplasm | 1.1.5.4 | 1127122.3.128_40.peg | -
succinate dehydrogenase | FAD + Succinate <=> FADH2 + Fumarate | cytoplasm | 1.3.5.2 | (unknown gene and MWE_RS01105 and MWE_RS01110) or WP_000692486.1 | -
fumarate reductase | 2-Demethylmenaquinol 8 + Fumarate => 2-Demethylmenaquinone 8 + Succinate | cytoplasm | 1.3.99.1 | 1127122.3.264_22.peg or 1127122.3.265_25.peg | -
fumarate reductase | Fumarate + Ubiquinol-8 => Ubiquinone-8 + Succinate | cytoplasm | 1.3.99.1 | - | -
Fumarase | Fumarate + H2O <=> L-malate | cytoplasm | 4.2.1.2 | 1127122.3.1514_36.peg | -
Malate dehydrogenase (ubiquinone 8 as acceptor) | L-malate + Ubiquinone-8 => Oxaloacetate + Ubiquinol-8 | cytoplasm | 1.1.5.4 | 1127122.3.128_40.peg | -